glycine betaine degradation I in an organism or community that the file does not name
Subsystem of gapseq_com (YunliEricHsieh/IMIC), a genome-scale metabolic model of an organism or community that the file does not name. It holds 5 reactions and 7 genes.
The model file names no subsystems; reactions are grouped by the subsystem or pathway that their identifiers have in BiGG, VMH, KEGG or MetaCyc, so a group may be only a fragment of its pathway.

reaction | equation | compartment | EC | gene rule | PMID
MNXR96250_c8: Trimethylaminoacetate:L-homosysteine S-methyltransferase | Homocysteine-c0 + BET-c0 → Dimethylglycine-c0 + L-Methionine-c0 | c 8 | - | HLX50_07785 | -
MNXR146410_c8: L-serine ammonia-lyase | L-Serine-c0 → Pyruvate-c0 + NH3-c0 | c 8 | - | HLX50_04495 or HLX50_04930 or HLX50_19460 | -
MNXR188117_c8: 5,10-Methylenetetrahydrofolate:glycine hydroxymethyltransferase | 5-10-Methylenetetrahydrofolate-c0 + Glycine-c0 + H2O-c0 → Tetrahydrofolate-c0 + L-Serine-c0 | c 8 | - | HLX50_22930 | -
MNXR188117_c8_r: 5,10-Methylenetetrahydrofolate:glycine hydroxymethyltransferase | Tetrahydrofolate-c0 + L-Serine-c0 → 5-10-Methylenetetrahydrofolate-c0 + Glycine-c0 + H2O-c0 | c 8 | - | HLX50_20750 | -
MNXR112540_c8: 5,10-methylenetetrahydromethanopterin:glycine hydroxymethyltransferase | H4MPT-c0 + L-Serine-c0 → 5,10-Methylenetetrahydromethanopterin-c0 + Glycine-c0 + H2O-c0 | c 8 | - | HLX50_20120 | -